folate transformations I in an organism or community that the file does not name
Subsystem of Cecum.out.p_ctg.gfa.seq.fa.len.linear.fa.bin.852 (ParkinsonLab/ChickenGIT_modeling), a genome-scale metabolic model of an organism or community that the file does not name. It holds 3 reactions and 2 genes.

1. 5-Methyltetrahydrofolate:L-homocysteine S-methyltransferase, EC 2.1.1.13
   Homocysteine + 5-Methyltetrahydrofolate → L-Methionine + Tetrahydrofolate  (cytosol)
   Genes: sequence_4_198642_200234
   KEGG R00946; MetaNetX MNXR101481

2. Formate:tetrahydrofolate ligase (ADP-forming), EC 6.3.4.3
   ATP + Formate + Tetrahydrofolate → ADP + Phosphate + 10-Formyltetrahydrofolate  (cytosol)
   Genes: sequence_4_272291_270639
   KEGG R00943; MetaNetX MNXR99672

3. 5-methyltetrahydropteroyltri-L-glutamate:L-selenohomocysteine Se-methyltransferase, EC 2.1.1.13
   5-Methyltetrahydropteroyltri-L-glutamate + Selenohomocysteine ⇌ Tetrahydropteroyltri-L-glutamate + Selenomethionine  (cytosol)
   Genes: sequence_4_198642_200234

Genes: sequence_4_272291_270639, sequence_4_198642_200234